GCA_029023785.1 (dienerlab/2026_strain_course): methylerythritol phosphate pathway I
Organism: an organism or community that the file does not name
5 reactions and 4 genes.

reaction | equation | compartment | EC | gene rule | PMID
Isopentenyl-diphosphate delta3-delta2-isomerase | Isopentenyldiphosphate ⇌ DMAPP | cytosol | 5.3.3.2 | CP118955_1_219 | -
ATP:4-(Cytidine 5'-diphospho)-2-C-methyl-D-erythritol 2-phosphotransferase | ATP + 4--cytidine5-diphospho-2-C-methyl-D-erythritol → H+ + ADP + 2-phospho-4--cytidine5-diphospho-2-C-methyl-D-erythritol | cytosol | 2.7.1.148 | CP118955_1_2259 | -
1-Deoxy-D-xylulose-5-phosphate pyruvate-lyase (carboxylating) | H+ + Pyruvate + Glyceraldehyde3-phosphate → CO2 + 1-deoxy-D-xylulose5-phosphate | cytosol | 2.2.1.7 | CP118955_1_1200 | -
dTDP-4-amino-4,6-dideoxy-D-glucose acetyltransferase | Acetyl-CoA + dTDP-4-amino-4,6-dideoxy-D-galactose → H+ + CoA + dTDP-4-acetamido-4,6-dideoxy-D-galactose | cytosol | 2.3.1.39 | CP118955_1_1676 | -
Isopentenyl phosphate isomerase | Isopentenyl phosphate ⇌ DMAP | cytosol | 5.3.3.2 | CP118955_1_219 | -